sboModelWorkspacePreProteins (franciscozorrilla/Chalmers-iGEM2018): Reactions with no subsystem (part 5 of 9)
Organism: an organism or community that the file does not name
1246 reactions and 302 genes.

546. IPC synthase (PI (1-16:0, 2-18:1) ceramide-2' (C24)) (r_3448), EC 2.-.-.-
   ceramide-2' (C24) [Golgi] + 1-phosphatidyl-1D-myo-inositol (1-16:0, 2-18:1) [Golgi membrane] => inositol-P-ceramide B' (C24) [Golgi] + diglyceride (1-16:0, 2-18:1) [Golgi membrane]
   Genes: KQC44633.1 and KQC42633.1
   Note: Reaction included by getModelFromHomology

547. IPC synthase (PI (1-16:1, 2-18:1) ceramide-2' (C24)) (r_3449), EC 2.-.-.-
   ceramide-2' (C24) [Golgi] + 1-phosphatidyl-1D-myo-inositol (1-16:1, 2-18:1) [Golgi membrane] => inositol-P-ceramide B' (C24) [Golgi] + diglyceride (1-16:1, 2-18:1) [Golgi membrane]
   Genes: KQC44633.1 and KQC42633.1
   Note: Reaction included by getModelFromHomology

548. IPC synthase (PI (1-18:0, 2-18:1) ceramide-2' (C24)) (r_3450), EC 2.-.-.-
   ceramide-2' (C24) [Golgi] + 1-phosphatidyl-1D-myo-inositol (1-18:0, 2-18:1) [Golgi membrane] => inositol-P-ceramide B' (C24) [Golgi] + diglyceride (1-18:0, 2-18:1) [Golgi membrane]
   Genes: KQC44633.1 and KQC42633.1
   Note: Reaction included by getModelFromHomology

549. IPC synthase (PI (1-18:1, 2-18:1) ceramide-2' (C24)) (r_3451), EC 2.-.-.-
   ceramide-2' (C24) [Golgi] + 1-phosphatidyl-1D-myo-inositol (1-18:1, 2-18:1) [Golgi membrane] => inositol-P-ceramide B' (C24) [Golgi] + diglyceride (1-18:1, 2-18:1) [Golgi membrane]
   Genes: KQC44633.1 and KQC42633.1
   Note: Reaction included by getModelFromHomology

550. ceramide transport (r_1677)
   ceramide-2 (C24) [Golgi] <=> ceramide-2 (C24) [endoplasmic reticulum]
   Note: Modeling reaction required for growth, gene unknown

551. ceramide-3 synthase (24C) (r_0267), EC 1.-.-.-
   ceramide-2 (C24) + H+ + NADPH + oxygen => ceramide-3 (C24) + H2O + NADP(+)  (endoplasmic reticulum)
   Genes: KQC42018.1
   Note: Reaction included by getModelFromHomology

552. ceramide-4 synthase (24C) (r_0269), EC 1.-.-.-
   ceramide-3 (C24) + H+ + NADPH + oxygen => ceramide-4 (C24) + H2O + NADP(+)  (endoplasmic reticulum)
   Genes: KQC42018.1
   Note: Reaction included by getModelFromHomology

553. ceramide transport (r_1678)
   ceramide-4 (C24) [Golgi] <=> ceramide-4 (C24) [endoplasmic reticulum]
   Note: Modeling reaction required for growth, gene unknown

554. ceramide-3 (Phytosphingosine:n-C24:0OH) transport (r_1123)
   ceramide-3 (C24) [endoplasmic reticulum] <=> ceramide-3 (C24) [Golgi]
   Note: Modeling reaction required for growth, gene unknown

555. IPC synthase (PI (1-16:0, 2-16:1) ceramide-3 (C24)) (r_3476), EC 2.-.-.-
   ceramide-3 (C24) [Golgi] + 1-phosphatidyl-1D-myo-inositol (1-16:0, 2-16:1) [Golgi membrane] => inositol-P-ceramide C (C24) [Golgi] + diglyceride (1-16:0, 2-16:1) [Golgi membrane]
   Genes: KQC44633.1 and KQC42633.1
   Note: Reaction included by getModelFromHomology

556. IPC transport (r_1854)
   inositol-P-ceramide C (C24) [Golgi] <=> inositol-P-ceramide C (C24) [endoplasmic reticulum]
   Note: Modeling reaction required for growth, gene unknown

557. IPC synthase (PI (1-16:1, 2-16:1) ceramide-3 (C24)) (r_3477), EC 2.-.-.-
   ceramide-3 (C24) [Golgi] + 1-phosphatidyl-1D-myo-inositol (1-16:1, 2-16:1) [Golgi membrane] => inositol-P-ceramide C (C24) [Golgi] + diglyceride (1-16:1, 2-16:1) [Golgi membrane]
   Genes: KQC44633.1 and KQC42633.1
   Note: Reaction included by getModelFromHomology

558. IPC synthase (PI (1-18:0, 2-16:1) ceramide-3 (C24)) (r_3478), EC 2.-.-.-
   ceramide-3 (C24) [Golgi] + 1-phosphatidyl-1D-myo-inositol (1-18:0, 2-16:1) [Golgi membrane] => inositol-P-ceramide C (C24) [Golgi] + diglyceride (1-18:0, 2-16:1) [Golgi membrane]
   Genes: KQC44633.1 and KQC42633.1
   Note: Reaction included by getModelFromHomology

559. IPC synthase (PI (1-18:1, 2-16:1) ceramide-3 (C24)) (r_3479), EC 2.-.-.-
   ceramide-3 (C24) [Golgi] + 1-phosphatidyl-1D-myo-inositol (1-18:1, 2-16:1) [Golgi membrane] => inositol-P-ceramide C (C24) [Golgi] + diglyceride (1-18:1, 2-16:1) [Golgi membrane]
   Genes: KQC44633.1 and KQC42633.1
   Note: Reaction included by getModelFromHomology

560. IPC synthase (PI (1-16:0, 2-18:1) ceramide-3 (C24)) (r_3480), EC 2.-.-.-
   ceramide-3 (C24) [Golgi] + 1-phosphatidyl-1D-myo-inositol (1-16:0, 2-18:1) [Golgi membrane] => inositol-P-ceramide C (C24) [Golgi] + diglyceride (1-16:0, 2-18:1) [Golgi membrane]
   Genes: KQC44633.1 and KQC42633.1
   Note: Reaction included by getModelFromHomology

561. IPC synthase (PI (1-16:1, 2-18:1) ceramide-3 (C24)) (r_3481), EC 2.-.-.-
   ceramide-3 (C24) [Golgi] + 1-phosphatidyl-1D-myo-inositol (1-16:1, 2-18:1) [Golgi membrane] => inositol-P-ceramide C (C24) [Golgi] + diglyceride (1-16:1, 2-18:1) [Golgi membrane]
   Genes: KQC44633.1 and KQC42633.1
   Note: Reaction included by getModelFromHomology

562. IPC synthase (PI (1-18:0, 2-18:1) ceramide-3 (C24)) (r_3482), EC 2.-.-.-
   ceramide-3 (C24) [Golgi] + 1-phosphatidyl-1D-myo-inositol (1-18:0, 2-18:1) [Golgi membrane] => inositol-P-ceramide C (C24) [Golgi] + diglyceride (1-18:0, 2-18:1) [Golgi membrane]
   Genes: KQC44633.1 and KQC42633.1
   Note: Reaction included by getModelFromHomology

563. IPC synthase (PI (1-18:1, 2-18:1) ceramide-3 (C24)) (r_3483), EC 2.-.-.-
   ceramide-3 (C24) [Golgi] + 1-phosphatidyl-1D-myo-inositol (1-18:1, 2-18:1) [Golgi membrane] => inositol-P-ceramide C (C24) [Golgi] + diglyceride (1-18:1, 2-18:1) [Golgi membrane]
   Genes: KQC44633.1 and KQC42633.1
   Note: Reaction included by getModelFromHomology

564. ceramide transport (r_1679)
   ceramide-1 (C26) [Golgi] <=> ceramide-1 (C26) [endoplasmic reticulum]
   Note: Modeling reaction required for growth, gene unknown

565. ceramide-1 hydroxylase (26C) (r_0262), EC 1.-.-.-
   ceramide-1 (C26) + H+ + NADPH + oxygen => ceramide-2' (C26) + H2O + NADP(+)  (endoplasmic reticulum)
   Genes: KQC42018.1
   Note: Reaction included by getModelFromHomology

566. ceramide-2' (sphinganine:n-C26:0OH) transport (r_1122)
   ceramide-2' (C26) [endoplasmic reticulum] <=> ceramide-2' (C26) [Golgi]
   Note: Modeling reaction required for growth, gene unknown

567. IPC synthase (PI (1-16:0, 2-16:1) ceramide-2' (C26)) (r_3452), EC 2.-.-.-
   ceramide-2' (C26) [Golgi] + 1-phosphatidyl-1D-myo-inositol (1-16:0, 2-16:1) [Golgi membrane] => inositol-P-ceramide B' (C26) [Golgi] + diglyceride (1-16:0, 2-16:1) [Golgi membrane]
   Genes: KQC44633.1 and KQC42633.1
   Note: Reaction included by getModelFromHomology

568. IPC transport (r_1858)
   inositol-P-ceramide B' (C26) [Golgi] <=> inositol-P-ceramide B' (C26) [endoplasmic reticulum]
   Note: Modeling reaction required for growth, gene unknown

569. IPC synthase (PI (1-16:1, 2-16:1) ceramide-2' (C26)) (r_3453), EC 2.-.-.-
   ceramide-2' (C26) [Golgi] + 1-phosphatidyl-1D-myo-inositol (1-16:1, 2-16:1) [Golgi membrane] => inositol-P-ceramide B' (C26) [Golgi] + diglyceride (1-16:1, 2-16:1) [Golgi membrane]
   Genes: KQC44633.1 and KQC42633.1
   Note: Reaction included by getModelFromHomology

570. IPC synthase (PI (1-18:0, 2-16:1) ceramide-2' (C26)) (r_3454), EC 2.-.-.-
   ceramide-2' (C26) [Golgi] + 1-phosphatidyl-1D-myo-inositol (1-18:0, 2-16:1) [Golgi membrane] => inositol-P-ceramide B' (C26) [Golgi] + diglyceride (1-18:0, 2-16:1) [Golgi membrane]
   Genes: KQC44633.1 and KQC42633.1
   Note: Reaction included by getModelFromHomology

571. IPC synthase (PI (1-18:1, 2-16:1) ceramide-2' (C26)) (r_3455), EC 2.-.-.-
   ceramide-2' (C26) [Golgi] + 1-phosphatidyl-1D-myo-inositol (1-18:1, 2-16:1) [Golgi membrane] => inositol-P-ceramide B' (C26) [Golgi] + diglyceride (1-18:1, 2-16:1) [Golgi membrane]
   Genes: KQC44633.1 and KQC42633.1
   Note: Reaction included by getModelFromHomology

572. IPC synthase (PI (1-16:0, 2-18:1) ceramide-2' (C26)) (r_3456), EC 2.-.-.-
   ceramide-2' (C26) [Golgi] + 1-phosphatidyl-1D-myo-inositol (1-16:0, 2-18:1) [Golgi membrane] => inositol-P-ceramide B' (C26) [Golgi] + diglyceride (1-16:0, 2-18:1) [Golgi membrane]
   Genes: KQC44633.1 and KQC42633.1
   Note: Reaction included by getModelFromHomology

573. IPC synthase (PI (1-16:1, 2-18:1) ceramide-2' (C26)) (r_3457), EC 2.-.-.-
   ceramide-2' (C26) [Golgi] + 1-phosphatidyl-1D-myo-inositol (1-16:1, 2-18:1) [Golgi membrane] => inositol-P-ceramide B' (C26) [Golgi] + diglyceride (1-16:1, 2-18:1) [Golgi membrane]
   Genes: KQC44633.1 and KQC42633.1
   Note: Reaction included by getModelFromHomology

574. IPC synthase (PI (1-18:0, 2-18:1) ceramide-2' (C26)) (r_3458), EC 2.-.-.-
   ceramide-2' (C26) [Golgi] + 1-phosphatidyl-1D-myo-inositol (1-18:0, 2-18:1) [Golgi membrane] => inositol-P-ceramide B' (C26) [Golgi] + diglyceride (1-18:0, 2-18:1) [Golgi membrane]
   Genes: KQC44633.1 and KQC42633.1
   Note: Reaction included by getModelFromHomology

575. IPC synthase (PI (1-18:1, 2-18:1) ceramide-2' (C26)) (r_3459), EC 2.-.-.-
   ceramide-2' (C26) [Golgi] + 1-phosphatidyl-1D-myo-inositol (1-18:1, 2-18:1) [Golgi membrane] => inositol-P-ceramide B' (C26) [Golgi] + diglyceride (1-18:1, 2-18:1) [Golgi membrane]
   Genes: KQC44633.1 and KQC42633.1
   Note: Reaction included by getModelFromHomology

576. ceramide transport (r_1680)
   ceramide-2 (C26) [Golgi] <=> ceramide-2 (C26) [endoplasmic reticulum]
   Note: Modeling reaction required for growth, gene unknown

577. ceramide-3 synthase (26C) (r_0268), EC 1.-.-.-
   ceramide-2 (C26) + H+ + NADPH + oxygen => ceramide-3 (C26) + H2O + NADP(+)  (endoplasmic reticulum)
   Genes: KQC42018.1
   Note: Reaction included by getModelFromHomology

578. ceramide-4 synthase (26C) (r_0270), EC 1.-.-.-
   ceramide-3 (C26) + H+ + NADPH + oxygen => ceramide-4 (C26) + H2O + NADP(+)  (endoplasmic reticulum)
   Genes: KQC42018.1
   Note: Reaction included by getModelFromHomology

579. ceramide transport (r_1681)
   ceramide-4 (C26) [Golgi] <=> ceramide-4 (C26) [endoplasmic reticulum]
   Note: Modeling reaction required for growth, gene unknown

580. ceramide-3 (Phytosphingosine:n-C26:0OH) transport (r_1124)
   ceramide-3 (C26) [endoplasmic reticulum] <=> ceramide-3 (C26) [Golgi]
   Note: Modeling reaction required for growth, gene unknown

581. IPC synthase (PI (1-16:0, 2-16:1) ceramide-3 (C26)) (r_3484), EC 2.-.-.-
   ceramide-3 (C26) [Golgi] + 1-phosphatidyl-1D-myo-inositol (1-16:0, 2-16:1) [Golgi membrane] => inositol-P-ceramide C (C26) [Golgi] + diglyceride (1-16:0, 2-16:1) [Golgi membrane]
   Genes: KQC44633.1 and KQC42633.1
   Note: Reaction included by getModelFromHomology

582. IPC transport (r_1859)
   inositol-P-ceramide C (C26) [Golgi] <=> inositol-P-ceramide C (C26) [endoplasmic reticulum]
   Note: Modeling reaction required for growth, gene unknown

583. IPC synthase (PI (1-16:1, 2-16:1) ceramide-3 (C26)) (r_3485), EC 2.-.-.-
   ceramide-3 (C26) [Golgi] + 1-phosphatidyl-1D-myo-inositol (1-16:1, 2-16:1) [Golgi membrane] => inositol-P-ceramide C (C26) [Golgi] + diglyceride (1-16:1, 2-16:1) [Golgi membrane]
   Genes: KQC44633.1 and KQC42633.1
   Note: Reaction included by getModelFromHomology

584. IPC synthase (PI (1-18:0, 2-16:1) ceramide-3 (C26)) (r_3486), EC 2.-.-.-
   ceramide-3 (C26) [Golgi] + 1-phosphatidyl-1D-myo-inositol (1-18:0, 2-16:1) [Golgi membrane] => inositol-P-ceramide C (C26) [Golgi] + diglyceride (1-18:0, 2-16:1) [Golgi membrane]
   Genes: KQC44633.1 and KQC42633.1
   Note: Reaction included by getModelFromHomology

585. IPC synthase (PI (1-18:1, 2-16:1) ceramide-3 (C26)) (r_3487), EC 2.-.-.-
   ceramide-3 (C26) [Golgi] + 1-phosphatidyl-1D-myo-inositol (1-18:1, 2-16:1) [Golgi membrane] => inositol-P-ceramide C (C26) [Golgi] + diglyceride (1-18:1, 2-16:1) [Golgi membrane]
   Genes: KQC44633.1 and KQC42633.1
   Note: Reaction included by getModelFromHomology

586. IPC synthase (PI (1-16:0, 2-18:1) ceramide-3 (C26)) (r_3488), EC 2.-.-.-
   ceramide-3 (C26) [Golgi] + 1-phosphatidyl-1D-myo-inositol (1-16:0, 2-18:1) [Golgi membrane] => inositol-P-ceramide C (C26) [Golgi] + diglyceride (1-16:0, 2-18:1) [Golgi membrane]
   Genes: KQC44633.1 and KQC42633.1
   Note: Reaction included by getModelFromHomology

587. IPC synthase (PI (1-16:1, 2-18:1) ceramide-3 (C26)) (r_3489), EC 2.-.-.-
   ceramide-3 (C26) [Golgi] + 1-phosphatidyl-1D-myo-inositol (1-16:1, 2-18:1) [Golgi membrane] => inositol-P-ceramide C (C26) [Golgi] + diglyceride (1-16:1, 2-18:1) [Golgi membrane]
   Genes: KQC44633.1 and KQC42633.1
   Note: Reaction included by getModelFromHomology

588. IPC synthase (PI (1-18:0, 2-18:1) ceramide-3 (C26)) (r_3490), EC 2.-.-.-
   ceramide-3 (C26) [Golgi] + 1-phosphatidyl-1D-myo-inositol (1-18:0, 2-18:1) [Golgi membrane] => inositol-P-ceramide C (C26) [Golgi] + diglyceride (1-18:0, 2-18:1) [Golgi membrane]
   Genes: KQC44633.1 and KQC42633.1
   Note: Reaction included by getModelFromHomology

589. IPC synthase (PI (1-18:1, 2-18:1) ceramide-3 (C26)) (r_3491), EC 2.-.-.-
   ceramide-3 (C26) [Golgi] + 1-phosphatidyl-1D-myo-inositol (1-18:1, 2-18:1) [Golgi membrane] => inositol-P-ceramide C (C26) [Golgi] + diglyceride (1-18:1, 2-18:1) [Golgi membrane]
   Genes: KQC44633.1 and KQC42633.1
   Note: Reaction included by getModelFromHomology

590. CO2 transport (r_1691)
   CO2 [cytoplasm] <=> CO2 [endoplasmic reticulum]
   Note: Modeling reaction required for growth, gene unknown

591. CO2 transport (r_1694)
   CO2 [nucleus] <=> CO2 [cytoplasm]
   Note: Modeling reaction required for growth, gene unknown

592. CO2 transport (r_1695)
   CO2 [cytoplasm] <=> CO2 [peroxisome]
   Note: Modeling reaction required for growth, gene unknown

593. CO2 transport (r_1696)
   CO2 [cytoplasm] <=> CO2 [mitochondrion]
   Note: Modeling reaction required for growth, gene unknown

594. CO2 transport (r_1697)
   CO2 [cytoplasm] <=> CO2 [extracellular]
   Note: Modeling reaction required for growth, gene unknown

595. coenzyme A transport (r_1698)
   CoA [cytoplasm] <=> CoA [endoplasmic reticulum]
   Note: Modeling reaction required for growth, gene unknown

596. coenzyme A transport (r_1699)
   CoA [cytoplasm] <=> CoA [nucleus]
   Note: Modeling reaction required for growth, gene unknown

597. coenzyme A transport (r_1700)
   CoA [peroxisome] <=> CoA [cytoplasm]
   Note: Modeling reaction required for growth, gene unknown

598. D-arabinose transport (r_1707)
   D-arabinose [extracellular] <=> D-arabinose [cytoplasm]
   Note: Modeling reaction required for growth, gene unknown

599. D-arabinose 1-dehydrogenase (NAD) (r_0320), EC 1.1.1.116
   D-arabinose + NAD => D-arabinono-1,4-lactone + H+ + NADH  (cytoplasm)
   Genes: KQC41805.1
   Note: Reaction included by getModelFromHomology

600. D-erythrose 4-phosphate transport (r_1708)
   D-erythrose 4-phosphate [cytoplasm] <=> D-erythrose 4-phosphate [mitochondrion]
   Note: Modeling reaction required for growth, gene unknown

601. D-sorbitol transport (r_1717)
   D-glucitol [extracellular] <=> D-glucitol [cytoplasm]
   Note: Modeling reaction required for growth, gene unknown

602. D-xylose transport (r_1719)
   D-xylose [extracellular] <=> D-xylose [cytoplasm]
   Note: Modeling reaction required for growth, gene unknown

603. dCDP transport (r_1721)
   dCDP [cytoplasm] <=> dCDP [nucleus]
   Note: Modeling reaction required for growth, gene unknown

604. deamino-NAD+ diffusion (r_1726)
   deamido-NAD(+) [cytoplasm] <=> deamido-NAD(+) [nucleus]
   Note: Modeling reaction required for growth, gene unknown

605. deoxyadenosine transport (r_1728)
   2'-deoxyadenosine [extracellular] => 2'-deoxyadenosine [cytoplasm]
   Note: Modeling reaction required for growth, gene unknown

606. deoxycytidine transport (r_1731)
   deoxycytidine [extracellular] => deoxycytidine [cytoplasm]
   Note: Modeling reaction required for growth, gene unknown

607. deoxyguanosine transport (r_1732)
   2'-deoxyguanosine [extracellular] => 2'-deoxyguanosine [cytoplasm]
   Note: Modeling reaction required for growth, gene unknown

608. deoxyinosine transport (r_1733)
   2'-deoxyinosine [extracellular] => 2'-deoxyinosine [cytoplasm]
   Note: Modeling reaction required for growth, gene unknown

609. deoxyuridine transport (r_1735)
   2'-deoxyuridine [extracellular] => 2'-deoxyuridine [cytoplasm]
   Note: Modeling reaction required for growth, gene unknown

610. dGDP transport (r_1737)
   dGDP [cytoplasm] <=> dGDP [nucleus]
   Note: Modeling reaction required for growth, gene unknown

611. dihydrofolate transport (r_1743)
   dihydrofolic acid [cytoplasm] <=> dihydrofolic acid [mitochondrion]
   Note: Modeling reaction required for growth, gene unknown

612. dihydropteroate transport (r_1745)
   7,8-dihydropteroate [cytoplasm] <=> 7,8-dihydropteroate [mitochondrion]
   Note: Modeling reaction required for growth, gene unknown

613. dihydroxyacetone phosphate transport (r_1746)
   dihydroxyacetone phosphate [mitochondrion] <=> dihydroxyacetone phosphate [cytoplasm]
   Note: Modeling reaction required for growth, gene unknown

614. dihydroxyacetone phosphate transport, cytoplasm-ER membrane (r_3535)
   dihydroxyacetone phosphate [cytoplasm] <=> dihydroxyacetone phosphate [endoplasmic reticulum membrane]
   Note: Modeling reaction required for growth, gene unknown

615. dihydroxyacetone phosphate transport, cytoplasm-lipid particle (r_3582)
   dihydroxyacetone phosphate [cytoplasm] <=> dihydroxyacetone phosphate [lipid particle]
   Note: Modeling reaction required for growth, gene unknown

616. diphosphate transport (r_1747)
   diphosphate [cytoplasm] <=> diphosphate [peroxisome]
   Note: Modeling reaction required for growth, gene unknown

617. dolichol phosphate transport (r_1748)
   dolichyl phosphate [cytoplasm] <=> dolichyl phosphate [endoplasmic reticulum]
   Note: Modeling reaction required for growth, gene unknown

618. dUDP diffusion (r_1751)
   dUDP [cytoplasm] <=> dUDP [nucleus]
   Note: Modeling reaction required for growth, gene unknown

619. dUMP transport (r_1752)
   dUMP [cytoplasm] <=> dUMP [nucleus]
   Note: Modeling reaction required for growth, gene unknown

620. farnesyl diphosphate transport (r_1766)
   farnesyl diphosphate [cytoplasm] <=> farnesyl diphosphate [mitochondrion]
   Note: Modeling reaction required for growth, gene unknown

621. myristate (n-C14:0) transport (r_1777)
   myristate [extracellular] <=> myristate [cytoplasm]
   Note: Modeling reaction required for growth, gene unknown

622. fatty acid transport (r_1772)
   myristate [cytoplasm] <=> myristate [peroxisome]
   Note: Modeling reaction required for growth, gene unknown

623. myristate transport, cytoplasm-ER membrane (r_3509)
   myristate [cytoplasm] <=> myristate [endoplasmic reticulum membrane]
   Note: Modeling reaction required for growth, gene unknown

624. myristate transport, ER membrane-lipid particle (r_3682)
   myristate [endoplasmic reticulum membrane] <=> myristate [lipid particle]
   Note: Modeling reaction required for growth, gene unknown

625. formate transport (r_1794)
   formate [mitochondrion] => formate [cytoplasm]
   Note: Modeling reaction required for growth, gene unknown

626. formate transport (r_1795)
   formate [extracellular] <=> formate [cytoplasm]
   Note: Modeling reaction required for growth, gene unknown

627. GDP transport (r_1801)
   GDP [Golgi] <=> GDP [cytoplasm]
   Note: Modeling reaction required for growth, gene unknown

628. GDP transport (r_1802)
   GDP [cytoplasm] <=> GDP [nucleus]
   Note: Modeling reaction required for growth, gene unknown

629. glycerol-3-phosphate shuttle (r_1809)
   glycerol 3-phosphate [cytoplasm] <=> glycerol 3-phosphate [mitochondrion]
   Note: Modeling reaction required for growth, gene unknown

630. glycerol 3-phosphate transport, mitochondrion-mitochondrial membrane (r_3958)
   glycerol 3-phosphate [mitochondrion] <=> glycerol 3-phosphate [mitochondrial membrane]
   Note: Modeling reaction required for growth, gene unknown

631. glyoxylate transport (r_1816)
   glyoxylate [cytoplasm] <=> glyoxylate [extracellular]
   Note: Modeling reaction required for growth, gene unknown

632. glyoxylate transport (r_1817)
   glyoxylate [cytoplasm] <=> glyoxylate [peroxisome]
   Note: Modeling reaction required for growth, gene unknown

633. guanosine transport (r_1823)
   guanosine [extracellular] => guanosine [cytoplasm]
   Note: Modeling reaction required for growth, gene unknown

634. H+ diffusion (r_1824)
   H+ [extracellular] => H+ [cytoplasm]
   Note: Modeling reaction required for growth, gene unknown

635. H+ diffusion (r_1825)
   H+ [cytoplasm] <=> H+ [endoplasmic reticulum]
   Note: Modeling reaction required for growth, gene unknown

636. H+ diffusion (r_1826)
   H+ [cytoplasm] <=> H+ [Golgi]
   Note: Modeling reaction required for growth, gene unknown

637. H+ diffusion (r_1827)
   H+ [cytoplasm] <=> H+ [lipid particle]
   Note: Modeling reaction required for growth, gene unknown

638. H+ diffusion (r_1829)
   H+ [cytoplasm] <=> H+ [nucleus]
   Note: Modeling reaction required for growth, gene unknown

639. H+ diffusion (r_1830)
   H+ [cytoplasm] <=> H+ [peroxisome]
   Note: Modeling reaction required for growth, gene unknown

640. H+ diffusion (r_1831)
   H+ [cytoplasm] <=> H+ [vacuole]
   Note: Modeling reaction required for growth, gene unknown

641. hexadecanoate (n-C16:0) transport (r_1835)
   palmitate [extracellular] <=> palmitate [cytoplasm]
   Note: Modeling reaction required for growth, gene unknown

642. fatty acid transport (r_1774)
   palmitate [cytoplasm] <=> palmitate [peroxisome]
   Note: Modeling reaction required for growth, gene unknown

643. palmitate transport, cytoplasm-ER membrane (r_3510)
   palmitate [cytoplasm] <=> palmitate [endoplasmic reticulum membrane]
   Note: Modeling reaction required for growth, gene unknown

644. hexadecanoate (n-C16:0) transport, cytoplasm-lipid particle (r_3571)
   palmitate [cytoplasm] <=> palmitate [lipid particle]
   Note: Modeling reaction required for growth, gene unknown

645. palmitate transport, cell envelope-cytoplasm (r_3608)
   palmitate [cell envelope] <=> palmitate [cytoplasm]
   Note: Modeling reaction required for growth, gene unknown

646. palmitate transport, mitochondrial membrane-cytoplasm (r_3678)
   palmitate [mitochondrial membrane] <=> palmitate [cytoplasm]
   Note: Modeling reaction required for growth, gene unknown

647. hexadecenoate (n-C16:1) transport (r_1836)
   palmitoleate [extracellular] <=> palmitoleate [cytoplasm]
   Note: Modeling reaction required for growth, gene unknown

648. fatty acid transport (r_1775)
   palmitoleate [cytoplasm] <=> palmitoleate [peroxisome]
   Note: Modeling reaction required for growth, gene unknown

649. palmitoleate transport, cytoplasm-ER membrane (r_3511)
   palmitoleate [cytoplasm] <=> palmitoleate [endoplasmic reticulum membrane]
   Note: Modeling reaction required for growth, gene unknown

650. hexadecenoate (n-C16:1) transport, cytoplasm-lipid particle (r_3572)
   palmitoleate [cytoplasm] <=> palmitoleate [lipid particle]
   Note: Modeling reaction required for growth, gene unknown

651. palmitoleate transport, cell envelope-cytoplasm (r_3609)
   palmitoleate [cell envelope] <=> palmitoleate [cytoplasm]
   Note: Modeling reaction required for growth, gene unknown

652. hydrogen peroxide transport (r_1839)
   hydrogen peroxide [cytoplasm] <=> hydrogen peroxide [nucleus]
   Note: Modeling reaction required for growth, gene unknown

653. hydroxymethylglutaryl-CoA transport (r_1840)
   3-hydroxy-3-methylglutaryl-CoA [cytoplasm] <=> 3-hydroxy-3-methylglutaryl-CoA [mitochondrion]
   Note: Modeling reaction required for growth, gene unknown

654. hypoxanthine transport (r_1842)
   hypoxanthine [extracellular] <=> hypoxanthine [cytoplasm]
   Note: Modeling reaction required for growth, gene unknown

655. indole-3-acetaldehyde transport (r_1844)
   indol-3-ylacetaldehyde [cytoplasm] <=> indol-3-ylacetaldehyde [mitochondrion]
   Note: Modeling reaction required for growth, gene unknown

656. indole-3-acetaldehyde transport (r_1845)
   indol-3-ylacetaldehyde [cytoplasm] <=> indol-3-ylacetaldehyde [extracellular]
   Note: Modeling reaction required for growth, gene unknown

657. indole-3-acetate transport (r_1846)
   indole-3-acetate [cytoplasm] <=> indole-3-acetate [mitochondrion]
   Note: Modeling reaction required for growth, gene unknown

658. inosine transport (r_1848)
   inosine [extracellular] => inosine [cytoplasm]
   Note: Modeling reaction required for growth, gene unknown

659. L-alanine transport (r_1874)
   L-alanine [mitochondrion] => L-alanine [cytoplasm]
   Note: Modeling reaction required for growth, gene unknown

660. L-arabinitol transport (r_1876)
   L-arabinitol [extracellular] <=> L-arabinitol [cytoplasm]
   Note: Modeling reaction required for growth, gene unknown

661. L-arabinoase transport (r_1877)
   L-arabinose [extracellular] <=> L-arabinose [cytoplasm]
   Note: Modeling reaction required for growth, gene unknown

662. L-carnitine transport (r_1882)
   (R)-carnitine [mitochondrion] => (R)-carnitine [cytoplasm]
   Note: Modeling reaction required for growth, gene unknown

663. L-erythro-4-hydroxyglutamate transport (r_1884)
   erythro-4-hydroxy-L-glutamic acid [cytoplasm] <=> erythro-4-hydroxy-L-glutamic acid [mitochondrion]
   Note: Modeling reaction required for growth, gene unknown

664. L-erythro-4-hydroxyglutamate transport (r_1885)
   erythro-4-hydroxy-L-glutamic acid [cytoplasm] <=> erythro-4-hydroxy-L-glutamic acid [peroxisome]
   Note: Modeling reaction required for growth, gene unknown

665. L-homoserine transport (r_1895)
   L-homoserine [extracellular] <=> L-homoserine [cytoplasm]
   Note: Modeling reaction required for growth, gene unknown

666. L-isoleucine transport (r_1898)
   L-isoleucine [mitochondrion] => L-isoleucine [cytoplasm]
   Note: Modeling reaction required for growth, gene unknown

667. L-sorbitol transport (r_1908)
   L-glucitol [extracellular] <=> L-glucitol [cytoplasm]
   Note: Modeling reaction required for growth, gene unknown

668. L-sorbose transport (r_1910)
   L-sorbose [extracellular] <=> L-sorbose [cytoplasm]
   Note: Modeling reaction required for growth, gene unknown

669. mannan transport (r_1932)
   mannan [cytoplasm] <=> mannan [endoplasmic reticulum]
   Note: Modeling reaction required for growth, gene unknown

670. methionine transport (r_1935)
   L-methionine [mitochondrion] => L-methionine [cytoplasm]
   Note: Modeling reaction required for growth, gene unknown

671. NADPH transport (r_1964)
   NADPH [cytoplasm] <=> NADPH [endoplasmic reticulum]
   Note: Modeling reaction required for growth, gene unknown

672. NH3 transport (r_1965)
   ammonium [cytoplasm] <=> ammonium [mitochondrion]
   Note: Modeling reaction required for growth, gene unknown

673. nicotinamide diffusion (r_1966)
   nicotinamide [cytoplasm] <=> nicotinamide [nucleus]
   Note: Modeling reaction required for growth, gene unknown

674. NMN transport (r_1972)
   NMN [extracellular] => NMN [cytoplasm]
   Note: Modeling reaction required for growth, gene unknown

675. NMN transport (r_1970)
   NMN [cytoplasm] <=> NMN [nucleus]
   Note: Modeling reaction required for growth, gene unknown

676. NMN transport (r_1971)
   NMN [cytoplasm] <=> NMN [peroxisome]
   Note: Modeling reaction required for growth, gene unknown

677. O2 transport (r_1977)
   oxygen [cytoplasm] <=> oxygen [endoplasmic reticulum]
   Note: Modeling reaction required for growth, gene unknown

678. O2 transport (r_1978)
   oxygen [cytoplasm] <=> oxygen [mitochondrion]
   Note: Modeling reaction required for growth, gene unknown

679. O2 transport (r_1979)
   oxygen [extracellular] <=> oxygen [cytoplasm]
   Note: Modeling reaction required for growth, gene unknown

680. O2 transport (r_1980)
   oxygen [cytoplasm] <=> oxygen [peroxisome]
   Note: Modeling reaction required for growth, gene unknown

681. octadecanoate (n-C18:0) transport (r_1981)
   stearate [extracellular] <=> stearate [cytoplasm]
   Note: Modeling reaction required for growth, gene unknown

682. octadecanoate (n-C18:0) transport (r_1236)
   stearate [cytoplasm] <=> stearate [peroxisome]
   Note: Modeling reaction required for growth, gene unknown

683. stearate transport, cytoplasm-ER membrane (r_3512)
   stearate [cytoplasm] <=> stearate [endoplasmic reticulum membrane]
   Note: Modeling reaction required for growth, gene unknown

684. octadecanoate (n-C18:0) transport, cytoplasm-lipid particle (r_3573)
   stearate [cytoplasm] <=> stearate [lipid particle]
   Note: Modeling reaction required for growth, gene unknown

685. stearate transport, cell envelope-cytoplasm (r_3610)
   stearate [cell envelope] <=> stearate [cytoplasm]
   Note: Modeling reaction required for growth, gene unknown

686. stearate transport, mitochondrial membrane-cytoplasm (r_3679)
   stearate [mitochondrial membrane] <=> stearate [cytoplasm]
   Note: Modeling reaction required for growth, gene unknown

687. stearate [cytoplasm] SLIME rxn (r_3977)
   stearate => 0.283475 fatty acid backbone + 0.284483 C18:0 chain  (cytoplasm)

688. lipid pseudoreaction - tail (r_4065)
   0.0080858 C16:0 chain + 0.02373 C16:1 chain + 0.0022663 C18:0 chain + 0.0087066 C18:1 chain => lipid - tails  (cytoplasm)
   Note: Modeling reaction required for growth, gene unknown

689. oxaloacetate transport (r_1988)
   oxaloacetate [cytoplasm] <=> oxaloacetate [extracellular]
   Note: Modeling reaction required for growth, gene unknown

690. palmitoyl-CoA transport (r_1995)
   palmitoyl-CoA [cytoplasm] <=> palmitoyl-CoA [endoplasmic reticulum]
   Note: Modeling reaction required for growth, gene unknown

691. phenylacetaldehyde transport (r_2002)
   phenylacetaldehyde [cytoplasm] <=> phenylacetaldehyde [extracellular]
   Note: Modeling reaction required for growth, gene unknown

692. phenylacetaldehyde transport (r_2003)
   phenylacetaldehyde [cytoplasm] <=> phenylacetaldehyde [mitochondrion]
   Note: Modeling reaction required for growth, gene unknown

693. phosphate transport (r_2008)
   phosphate [cytoplasm] <=> phosphate [vacuole]
   Note: Modeling reaction required for growth, gene unknown

694. protoporphyrinogen IX transport (r_2022)
   protoporphyrinogen [cytoplasm] <=> protoporphyrinogen [mitochondrion]
   Note: Modeling reaction required for growth, gene unknown

695. PRPP transport (r_2023)
   PRPP [cytoplasm] <=> PRPP [mitochondrion]
   Note: Modeling reaction required for growth, gene unknown

696. pyrophosphate transport (r_2032)
   diphosphate [cytoplasm] <=> diphosphate [mitochondrion]
   Note: Modeling reaction required for growth, gene unknown

697. quinolinate transport (r_2036)
   quinolinate [cytoplasm] <=> quinolinate [mitochondrion]
   Note: Modeling reaction required for growth, gene unknown

698. reduced thioredoxin transport (r_2037)
   TRX1 [cytoplasm] <=> TRX1 [peroxisome]
   Note: Modeling reaction required for growth, gene unknown

699. riboflavin transport (r_2040)
   riboflavin [extracellular] => riboflavin [cytoplasm]
   Note: Modeling reaction required for growth, gene unknown

700. riboflavin transport (r_2039)
   riboflavin [cytoplasm] => riboflavin [mitochondrion]
   Note: Modeling reaction required for growth, gene unknown

701. ribose transporter (r_2041)
   D-ribose [extracellular] => D-ribose [cytoplasm]
   Note: Modeling reaction required for growth, gene unknown

702. squalene transport (r_2053)
   squalene [cytoplasm] <=> squalene [endoplasmic reticulum]
   Note: Modeling reaction required for growth, gene unknown

703. squalene-2,3-epoxide transport (r_2054)
   (S)-2,3-epoxysqualene [endoplasmic reticulum] <=> (S)-2,3-epoxysqualene [cytoplasm]
   Note: Modeling reaction required for growth, gene unknown

704. thymidine transport (r_2075)
   thymidine [extracellular] => thymidine [cytoplasm]
   Note: Modeling reaction required for growth, gene unknown

705. trehalose vacuolar transport (r_2080)
   trehalose [cytoplasm] <=> trehalose [vacuole]
   Note: Modeling reaction required for growth, gene unknown

706. tryptophol transport (r_2084)
   tryptophol [cytoplasm] <=> tryptophol [extracellular]
   Note: Modeling reaction required for growth, gene unknown

707. tryptophol transport (r_2085)
   tryptophol [cytoplasm] <=> tryptophol [mitochondrion]
   Note: Modeling reaction required for growth, gene unknown

708. water diffusion (r_2094)
   H2O [cytoplasm] <=> H2O [endoplasmic reticulum]
   Note: Modeling reaction required for growth, gene unknown

709. water diffusion (r_2095)
   H2O [cytoplasm] <=> H2O [Golgi]
   Note: Modeling reaction required for growth, gene unknown

710. water diffusion (r_2096)
   H2O [cytoplasm] <=> H2O [mitochondrion]
   Note: Modeling reaction required for growth, gene unknown

711. water diffusion (r_2097)
   H2O [cytoplasm] <=> H2O [nucleus]
   Note: Modeling reaction required for growth, gene unknown

712. water diffusion (r_2098)
   H2O [cytoplasm] <=> H2O [peroxisome]
   Note: Modeling reaction required for growth, gene unknown

713. water diffusion (r_2099)
   H2O [cytoplasm] <=> H2O [vacuole]
   Note: Modeling reaction required for growth, gene unknown

714. xanthine transport (r_2101)
   9H-xanthine [extracellular] <=> 9H-xanthine [cytoplasm]
   Note: Modeling reaction required for growth, gene unknown

715. xanthine phosphoribosyltransferase (r_1091), EC 2.4.2.-
   9H-xanthine + PRPP => diphosphate + xanthosine-5-phosphate  (cytoplasm)
   Genes: KQC42855.1 or KQC44601.1
   Note: Reaction included by getModelFromHomology

716. xanthosine transport (r_2103)
   xanthosine [extracellular] => xanthosine [cytoplasm]
   Note: Modeling reaction required for growth, gene unknown

717. xylitol transport (r_2105)
   xylitol [extracellular] <=> xylitol [cytoplasm]
   Note: Modeling reaction required for growth, gene unknown

718. 14-demethyllanosterol transport (r_2136)
   14-demethyllanosterol [extracellular] <=> 14-demethyllanosterol [cytoplasm]
   Note: Modeling reaction required for growth, gene unknown

719. ergosta-5,7,22,24(28)-tetraen-3beta-ol transport (r_2139)
   ergosta-5,7,22,24(28)-tetraen-3beta-ol [extracellular] <=> ergosta-5,7,22,24(28)-tetraen-3beta-ol [cytoplasm]
   Note: Modeling reaction required for growth, gene unknown

720. ergosta-5,6,22,24,(28)-tetraen-3beta-ol transport (r_1754)
   ergosta-5,7,22,24(28)-tetraen-3beta-ol [cytoplasm] <=> ergosta-5,7,22,24(28)-tetraen-3beta-ol [endoplasmic reticulum]
   Note: Modeling reaction required for growth, gene unknown

721. octanoate (n-C8:0) transport (r_2184)
   octanoate [extracellular] <=> octanoate [cytoplasm]
   Note: Modeling reaction required for growth, gene unknown

722. fatty acid transport (r_1776)
   octanoate [cytoplasm] <=> octanoate [peroxisome]
   Note: Modeling reaction required for growth, gene unknown

723. decanoate (n-C10:0) transport (r_2185)
   decanoate [extracellular] <=> decanoate [cytoplasm]
   Note: Modeling reaction required for growth, gene unknown

724. fatty acid transport (r_1770)
   decanoate [cytoplasm] <=> decanoate [peroxisome]
   Note: Modeling reaction required for growth, gene unknown

725. laurate (n-C12:0) transport (r_2186)
   laurate [extracellular] <=> laurate [cytoplasm]
   Note: Modeling reaction required for growth, gene unknown

726. fatty acid transport (r_1771)
   laurate [cytoplasm] <=> laurate [peroxisome]
   Note: Modeling reaction required for growth, gene unknown

727. laurate transport, cytoplasm-ER membrane (r_3508)
   laurate [cytoplasm] <=> laurate [endoplasmic reticulum membrane]
   Note: Modeling reaction required for growth, gene unknown

728. laurate transport, ER membrane-lipid particle (r_3681)
   laurate [endoplasmic reticulum membrane] <=> laurate [lipid particle]
   Note: Modeling reaction required for growth, gene unknown